One subsystem of AGORA2 Enterococcus faecalis SF24413, a genome-scale metabolic model of Enterococcus faecalis SF24413, version 2.01: 11 reactions and 9 genes.

- ATP + NAD+ => ADP + H+ + NADP+ in the cytosol. NAD Kinase (EC 2.7.1.23), encoded by UCC_RS14585.
- dTTP + NAD+ => dTDP + H+ + NADP+ in the cytosol. NAD kinase (dTTP) (EC 2.7.1.23), encoded by UCC_RS14585.
- Hydrogen peroxide + H+ + NADH => 2 H2O + NAD+ in the cytosol. NADH peroxidase, encoded by UCC_RS11540.
- phosphate + N-Ribosylnicotinamide <=> H+ + Nicotinamide + alpha-D-Ribose 1-phosphate in the cytosol. Purine-Nucleoside Phosphorylase (EC 2.4.2.-, 2.4.2.1), encoded by (UCC_RS18875 or UCC_RS18870) or UCC_RS18870.
- H2O + Nicotinamide => Nicotinate + Ammonium in the cytosol. nicotinamidase (EC 3.5.1.19), encoded by UCC_RS17365.
- H+ + Nicotinate + 5-Phospho-alpha-D-ribose 1-diphosphate => Nicotinate D-ribonucleotide + Diphosphate in the cytosol. NAPRTase (EC 2.4.2.11), encoded by UCC_RS14110.
- ATP + H+ + Nicotinate D-ribonucleotide => Deamino-NAD+ + Diphosphate in the cytosol. Nicotinate-Nucleotide Adenylyltransferase (EC 2.7.7.1, 2.7.7.18), encoded by 1158619.3.2654_4.peg.
- ATP + Deamino-NAD+ + Ammonium => AMP + H+ + NAD+ + Diphosphate in the cytosol. NAD synthase (nh3) (EC 6.3.1.5, 6.3.5.1), encoded by 1158619.3.2367.peg.
- 5,6-Dimethylbenzimidazole + Nicotinate D-ribonucleotide => N1-(5-Phospho-alpha-D-ribosyl)-5,6-dimethylbenzimidazole + H+ + Nicotinate in the cytosol. Nicotinate-nucleotide dimethylbenzimidazole phosphoribosyltransferase (EC 2.4.2.21), no gene assigned.
- H+ + Nicotinate + alpha-D-Ribose 1-phosphate <=> Nicotinate D-ribonucleoside + phosphate in the cytosol. nucleotide phosphatase (EC 2.4.2.1), encoded by UCC_RS18870 or UCC_RS18875.
- H2O + Nicotinate D-ribonucleotide => Nicotinate D-ribonucleoside + phosphate in the cytosol. Nicotinate D-Ribonucleotide Phosphohydrolase (EC 3.1.3.-, 3.1.3.5), encoded by UCC_RS18260.

Subsystem: NAD metabolism